glucosinolate biosynthesis from hexahomomethionine in an organism or community that the file does not name
Subsystem of 374_genome (pavan-kumar-s/community_modelling), a genome-scale metabolic model of an organism or community that the file does not name. It holds 7 reactions and 4 genes.

1. L-Cysteine hydrogen-sulfide-lyase (deaminating; pyruvate-forming), EC 4.4.1.13, 4.4.1.6, 4.4.1.8
   H2O + L-Cysteine → H+ + NH3 + Pyruvate + H2S  (cytosol)
   Genes: NODE_1_537906_536845 or NODE_2_208212_206974 or NODE_2_359248_357947 or NODE_3_63596_62379

2. L-Cystine L-Cysteine-lyase (deaminating), EC 4.4.1.13, 4.4.1.6, 4.4.1.8
   H2O + L-Cystine ⇌ NH3 + Pyruvate + Thiocysteine  (cytosol)
   Genes: NODE_1_537906_536845 or NODE_2_208212_206974 or NODE_2_359248_357947 or NODE_3_63596_62379

3. Cystathionine L-homocysteine-lyase (deaminating), EC 4.4.1.13, 4.4.1.6, 4.4.1.8
   H2O + Cystathionine → NH3 + Pyruvate + Homocysteine  (cytosol)
   Genes: NODE_1_537906_536845 or NODE_2_208212_206974 or NODE_2_359248_357947 or NODE_3_63596_62379

4. Selenocystathionine L-homocysteine-lyase (deaminating), EC 4.4.1.13, 4.4.1.6, 4.4.1.8
   H2O + Selenocystathionine → NH3 + Pyruvate + Selenohomocysteine  (cytosol)
   Genes: NODE_1_537906_536845 or NODE_2_208212_206974 or NODE_2_359248_357947 or NODE_3_63596_62379

5. S-Alkyl-L-cysteine alkylthiol-lyase (deaminating), EC 4.4.1.13, 4.4.1.6, 4.4.1.8
   H2O + H+ + S-Alkyl-L-cysteine → NH3 + Pyruvate + Alkyl thiol  (cytosol)
   Genes: NODE_1_537906_536845 or NODE_2_208212_206974 or NODE_2_359248_357947 or NODE_3_63596_62379

6. RS-CH2-CH(NH3+)COO- thiol-lyase (deaminating), EC 4.4.1.13, 4.4.1.6, 4.4.1.8
   H2O + H+ + S-Aryl-L-cysteine → NH3 + Pyruvate + RSH  (cytosol)
   Genes: NODE_1_537906_536845 or NODE_2_208212_206974 or NODE_2_359248_357947 or NODE_3_63596_62379

7. L-cystathionine L-homocysteine-lyase (deaminating; pyruvate-forming), EC 4.4.1.13, 4.4.1.6, 4.4.1.8
   H2O + (2R)-2-azaniumyl-4-{[(2R)-2-azaniumyl-2-carboxylatoethyl]sulfanyl}butanoate → NH3 + Pyruvate + Homocysteine  (cytosol)
   Genes: NODE_1_537906_536845 or NODE_2_208212_206974 or NODE_2_359248_357947 or NODE_3_63596_62379

Genes: NODE_1_537906_536845, NODE_2_208212_206974, NODE_2_359248_357947, NODE_3_63596_62379